Transport, Inner Membrane in Pseudomonas putida KT2440 (part 2 of 2)
Subsystem of P.put_malonate (SBGlab/introduccion_a_FLYCOP), a genome-scale metabolic model of Pseudomonas putida KT2440. It holds 286 reactions and 231 genes.
The model file names no subsystems; reactions are grouped by the subsystem or pathway that their identifiers have in BiGG, VMH, KEGG or MetaCyc, so a group may be only a fragment of its pathway.

reaction | equation | compartment | EC | gene rule | PMID
PG180abcpp: Phosphatidylglycerol transport via ABC system (n-C18:0, periplasm) | ATP [cytosol] + H2O [cytosol] + Phosphatidylglycerol (dioctadecanoyl, n-C18:0) [cytosol] -> ADP [cytosol] + H+ [cytosol] + Phosphate [cytosol] + Phosphatidylglycerol (dioctadecanoyl, n-C18:0) [periplasm] | several | - | PP_4935 | -
PG181abcpp: Phosphatidylglycerol transport via ABC system (n-C18:1, periplasm) | ATP [cytosol] + H2O [cytosol] + Phosphatidylglycerol (dioctadec-11-enoyl, n-C18:1) [cytosol] -> ADP [cytosol] + H+ [cytosol] + Phosphate [cytosol] + Phosphatidylglycerol (dioctadec-11-enoyl, n-C18:1) [periplasm] | several | - | PP_4935 | -
PGP120abcpp: Phosphatidylglycerophosphate transport via ABC system (n-C12:0, periplasm) | ATP [cytosol] + H2O [cytosol] + Phosphatidylglycerophosphate (didodecanoyl, n-C12:0) [cytosol] -> ADP [cytosol] + H+ [cytosol] + Phosphate [cytosol] + Phosphatidylglycerophosphate (didodecanoyl, n-C12:0) [periplasm] | several | - | PP_4935 | -
PGP140abcpp: Phosphatidylglycerophosphate transport via ABC system (n-C14:0, periplasm) | ATP [cytosol] + H2O [cytosol] + Phosphatidylglycerophosphate (ditetradecanoyl, n-C14:0) [cytosol] -> ADP [cytosol] + H+ [cytosol] + Phosphate [cytosol] + Phosphatidylglycerophosphate (ditetradecanoyl, n-C14:0) [periplasm] | several | - | PP_4935 | -
PGP141abcpp: Phosphatidylglycerophosphate transport via ABC system (n-C14:1, periplasm) | ATP [cytosol] + H2O [cytosol] + Phosphatidylglycerophosphate (ditetradec-7-enoyl, n-C14:1) [cytosol] -> ADP [cytosol] + H+ [cytosol] + Phosphate [cytosol] + Phosphatidylglycerophosphate (ditetradec-7-enoyl, n-C14:1) [periplasm] | several | - | PP_4935 | -
PGP160abcpp: Phosphatidylglycerophosphate transport via ABC system (n-C16:0, periplasm) | ATP [cytosol] + H2O [cytosol] + Phosphatidylglycerophosphate (dihexadecanoyl, n-C16:0) [cytosol] -> ADP [cytosol] + H+ [cytosol] + Phosphate [cytosol] + Phosphatidylglycerophosphate (dihexadecanoyl, n-C16:0) [periplasm] | several | - | PP_4935 | -
PGP161abcpp: Phosphatidylglycerophosphate transport via ABC system (n-C16:1, periplasm) | ATP [cytosol] + H2O [cytosol] + Phosphatidylglycerophosphate (dihexadec-9-enoyl, n-C16:1) [cytosol] -> ADP [cytosol] + H+ [cytosol] + Phosphate [cytosol] + Phosphatidylglycerophosphate (dihexadec-9-enoyl, n-C16:1) [periplasm] | several | - | PP_4935 | -
PGP180abcpp: Phosphatidylglycerophosphate transport via ABC system (n-C18:0, periplasm) | ATP [cytosol] + H2O [cytosol] + Phosphatidylglycerophosphate (dioctadecanoyl, n-C18:0) [cytosol] -> ADP [cytosol] + H+ [cytosol] + Phosphate [cytosol] + Phosphatidylglycerophosphate (dioctadecanoyl, n-C18:0) [periplasm] | several | - | PP_4935 | -
PGP181abcpp: Phosphatidylglycerophosphate transport via ABC system (n-C18:1, periplasm) | ATP [cytosol] + H2O [cytosol] + Phosphatidylglycerophosphate (dioctadec-11-enoyl, n-C18:1) [cytosol] -> ADP [cytosol] + H+ [cytosol] + Phosphate [cytosol] + Phosphatidylglycerophosphate (dioctadec-11-enoyl, n-C18:1) [periplasm] | several | - | PP_4935 | -
PHEt2rpp: L-phenylalanine reversible transport via proton symport (periplasm) | H+ [periplasm] + L-Phenylalanine [periplasm] <-> H+ [cytosol] + L-Phenylalanine [cytosol] | several | - | PP_4492 or PP_4495 or PP_0927 | -
PHPYRtpp: Phenylpyruvate transport in via proton symport | H+ [periplasm] + Phenylpyruvate [periplasm] <-> H+ [cytosol] + Phenylpyruvate [cytosol] | several | - | - | -
PIt7ipp: Phosphate transport in via three Na+ symporter (periplasm) | 3 Sodium [periplasm] + Phosphate [periplasm] -> 3 Sodium [cytosol] + Phosphate [cytosol] | several | - | PP_0145 | - Closed in the default model.
PNTOt4pp: Pantothenate sodium symporter (periplasm) | Sodium [periplasm] + (R)-Pantothenate [periplasm] -> Sodium [cytosol] + (R)-Pantothenate [cytosol] | several | - | PP_4524 | -
PQQH2tpp: Pyrrolo quinoline quinone transport inner membrane | Reduced pyrroloquinoline-quinone [cytosol] <-> Reduced pyrroloquinoline-quinone [periplasm] | several | - | - | -
PQQtpp: Pyrrolo quinoline quinone transport inner membrane | Pyrroloquinoline-quinone [cytosol] <-> Pyrroloquinoline-quinone [periplasm] | several | - | - | -
PROGLYabcpp: L-Prolinylglycine (Pro-Gly) transport via ABC system (periplasm) | ATP [cytosol] + H2O [cytosol] + L-Prolinylglycine [periplasm] -> ADP [cytosol] + H+ [cytosol] + Phosphate [cytosol] + L-Prolinylglycine [cytosol] | several | - | (PP_0882 or PP_0884 or PP_0885) and PP_0881 and PP_0880 and PP_0879 and PP_0878 | -
PROabcpp: L-proline transport via ABC system (periplasm) | ATP [cytosol] + H2O [cytosol] + L-Proline [periplasm] -> ADP [cytosol] + H+ [cytosol] + Phosphate [cytosol] + L-Proline [cytosol] | several | - | (PP_1297 and PP_1299 and PP_1300 and PP_1298) or (PP_2774 and PP_2775) or (PP_0868 and (PP_0869 or PP_0871) and PP_0870) | -
PROt2rpp: L-proline reversible transport via proton symport (periplasm) | H+ [periplasm] + L-Proline [periplasm] -> H+ [cytosol] + L-Proline [cytosol] | several | - | PP_2914 or PP_5031 or PP_1059 | -
PROt4pp: Na+/Proline-L symporter (periplasm) | Sodium [periplasm] + L-Proline [periplasm] -> Sodium [cytosol] + L-Proline [cytosol] | several | - | PP_4946 | -
PTRCabcpp: Putrescine transport via ABC system (periplasm) | ATP [cytosol] + H2O [cytosol] + Putrescine [periplasm] -> ADP [cytosol] + H+ [cytosol] + Phosphate [cytosol] + Putrescine [cytosol] | several | 3.6.3.31 | (PP_0411 and PP_0413 and PP_0414 and PP_0412) or (PP_5180 and PP_5179 and PP_5178 and PP_5177) or (PP_5181 and PP_5179 and PP_5178 and PP_5177) or (PP_3147 and PP_5179 and PP_5178 and PP_5177) or (PP_5341 and PP_5179 and PP_5178 and PP_5177) or (PP_0873 and PP_5179 and PP_5178 and PP_5177) | -
PTRCt2pp: Putrescine transport in via proton symport | H+ [periplasm] + Putrescine [periplasm] -> H+ [cytosol] + Putrescine [cytosol] | several | - | PP_1229 or PP_2586 or PP_2802 | -
PYDAMtpp: Pyridoxamine import | Pyridoxamine [periplasm] -> Pyridoxamine [cytosol] | several | - | - | -
P_XYLtpp: P methyltoluene passive diffusion | P-methyltoluene [periplasm] -> P-methyltoluene [cytosol] | several | - | - | -
QUINtpp: Quinateproton symport transport | H+ [periplasm] + Quinate [periplasm] <-> H+ [cytosol] + Quinate [cytosol] | several | - | PP_2553 | -
RHA100tpp: R 3 Hydroxy acid transport diffusion C100   periplasm | 3 hydroxydecanoic acid [periplasm] <-> 3 hydroxydecanoic acid [cytosol] | several | - | - | -
RHA101tpp: R 3 Hydroxy acid transport diffusion C101   periplasm | 3 Hydroxy 4Z decenic acid [periplasm] <-> 3 Hydroxy 4Z decenic acid [cytosol] | several | - | - | -
RHA120tpp: R 3 Hydroxy acid transport diffusion C120   periplasm | 3 Hydroxydodecanoic acid [periplasm] <-> 3 Hydroxydodecanoic acid [cytosol] | several | - | - | -
RHA121d6tpp: R 3 Hydroxy acid transport diffusion C121d6   periplasm | 3 Hydroxydodecanoic 6 en acid [periplasm] <-> 3 Hydroxydodecanoic 6 en acid [cytosol] | several | - | - | -
RHA121tpp: R 3 Hydroxy acid transport diffusion C121   periplasm | 3 Hydroxydodecanoic 5 en acid [periplasm] <-> 3 Hydroxydodecanoic 5 en acid [cytosol] | several | - | - | -
RHA140tpp: R 3 Hydroxy acid transport diffusion C140   periplasm | 3 Hydroxytetradecanoic acid [periplasm] <-> 3 Hydroxytetradecanoic acid [cytosol] | several | - | - | -
RHA141d5tpp: R 3 Hydroxy acid transport diffusion C141   periplasm | 3 hydroxy 5Z tetradecenic acid [periplasm] <-> 3 hydroxy 5Z tetradecenic acid [cytosol] | several | - | - | -
RHA141tpp: R 3 Hydroxy acid transport diffusion C141   periplasm | 3 hydroxy cis myristol 7 en [periplasm] <-> 3 hydroxy cis myristol 7 en [cytosol] | several | - | - | -
RHA142tpp: R 3 Hydroxy acid transport diffusion C142   periplasm | 3 hydroxy 5Z 8Z tetradecedienic acid [periplasm] <-> 3 hydroxy 5Z 8Z tetradecedienic acid [cytosol] | several | - | - | -
RHA160tpp: R 3 Hydroxy acid transport diffusion C160   periplasm | 3 Hydroxyhexadecanoic acid [periplasm] <-> 3 Hydroxyhexadecanoic acid [cytosol] | several | - | - | -
RHA40tpp: R 3 Hydroxy acid transport diffusion C40   periplasm | (R)-3-Hydroxybutanoate [periplasm] <-> (R)-3-Hydroxybutanoate [cytosol] | several | - | - | -
RHA50tpp: R 3 Hydroxy acid transport diffusion C50   periplasm | 3 Hydroxypentanoic acid [periplasm] <-> 3 Hydroxypentanoic acid [cytosol] | several | - | - | -
RHA60tpp: R 3 Hydroxy acid transport diffusion C60   periplasm | 3 hydroxyhexanoic acid [periplasm] <-> 3 hydroxyhexanoic acid [cytosol] | several | - | - | -
RHA70tpp: R 3 Hydroxy acid transport diffusion C70   periplasm | 3 hydroxyheptanoic acid [periplasm] <-> 3 hydroxyheptanoic acid [cytosol] | several | - | - | -
RHA80tpp: R 3 Hydroxy acid transport diffusion C80   periplasm | 3 hydroxyoctanoic acid [periplasm] <-> 3 hydroxyoctanoic acid [cytosol] | several | - | - | -
RHA90tpp: R 3 Hydroxy acid transport diffusion C90   periplasm | 3 hydroxynonanoic acid [periplasm] <-> 3 hydroxynonanoic acid [cytosol] | several | - | - | -
RHAP100tpp: R 3 Hydroxyphenyl acid transport diffusion C100   periplasm | 3 Hydroxy 10 phenyldecanoic acid [periplasm] <-> 3 Hydroxy 10 phenyldecanoic acid [cytosol] | several | - | - | -
RHAP40tpp: R 3 Hydroxyphenyl acid transport diffusion C40   periplasm | 3 Hydroxyphenylbutanoic acid [periplasm] <-> 3 Hydroxyphenylbutanoic acid [cytosol] | several | - | - | -
RHAP50tpp: R 3 Hydroxyphenyl acid transport diffusion C50   periplasm | 3 Hydroxy 5 phenylpentanoic acic [periplasm] <-> 3 Hydroxy 5 phenylpentanoic acic [cytosol] | several | - | - | -
RHAP60tpp: R 3 Hydroxyphenyl acid transport diffusion C60   periplasm | 3 Hydroxy 6 phenylhexanoic acid [periplasm] <-> 3 Hydroxy 6 phenylhexanoic acid [cytosol] | several | - | - | -
RHAP70tpp: R 3 Hydroxyphenyl acid transport diffusion C70   periplasm | 3 Hydroxy 7 phenylheptanoic acid [periplasm] <-> 3 Hydroxy 7 phenylheptanoic acid [cytosol] | several | - | - | -
RHAP80tpp: R 3 Hydroxyphenyl acid transport diffusion C80   periplasm | 3 Hydroxy 8 phenyloctanoic acid [periplasm] <-> 3 Hydroxy 8 phenyloctanoic acid [cytosol] | several | - | - | -
RHAP90tpp: R 3 Hydroxyphenyl acid transport diffusion C90   periplasm | 3 Hydroxy 9 phenylnonanoic acid [periplasm] <-> 3 Hydroxy 9 phenylnonanoic acid [cytosol] | several | - | - | -
RHAT40tpp: R 3 Hydroxyacetylthio acid transport diffusion C40   periplasm | 3 Hydroxy 4 acetylthiobutanoic acid [periplasm] <-> 3 Hydroxy 4 acetylthiobutanoic acid [cytosol] | several | - | - | -
RHAT60tpp: R 3 Hydroxyacetylthio acid transport diffusion C60   periplasm | 3 Hydroxy 6acetylthiohexanoic acid [periplasm] <-> 3 Hydroxy 6acetylthiohexanoic acid [cytosol] | several | - | - | -
RIBabcpp: D-ribose transport via ABC system (periplasm) | ATP [cytosol] + H2O [cytosol] + D-Ribose [periplasm] -> ADP [cytosol] + H+ [cytosol] + Phosphate [cytosol] + D-Ribose [cytosol] | several | 3.6.3.17 | PP_2455 and PP_2454 and PP_2456 and PP_2459 | -
SBO3rt2pp: Antimonite ireversible transport via symport  periplasm | H+ [periplasm] + Antimonite [periplasm] -> H+ [cytosol] + Antimonite [cytosol] | several | - | - | -
SERt2rpp: L-serine reversible transport via proton symport (periplasm) | H+ [periplasm] + L-Serine [periplasm] <-> H+ [cytosol] + L-Serine [cytosol] | several | - | PP_3589 | -
SERt4pp: L-serine via sodium symport (periplasm) | Sodium [periplasm] + L-Serine [periplasm] -> Sodium [cytosol] + L-Serine [cytosol] | several | - | PP_2443 | -
SKMt2pp: Shikimate transport in via proton symport (periplasm) | H+ [periplasm] + Shikimate [periplasm] -> H+ [cytosol] + Shikimate [cytosol] | several | - | PP_2553 | -
SO3abcpp: Sulfite transport via ABC system (periplasm) | ATP [cytosol] + H2O [cytosol] + Sulfite [periplasm] -> ADP [cytosol] + H+ [cytosol] + Phosphate [cytosol] + Sulfite [cytosol] | several | - | (PP_5168 and PP_5170 and PP_5169 and PP_4305) or (PP_5168 and PP_5171 and PP_5170 and PP_5169) | -
SO4t4pp_1: Sulfate transport via sodium symport | Sodium [periplasm] + Sulfate [periplasm] -> Sodium [cytosol] + Sulfate [cytosol] | several | - | PP_3931 | -
SPMDabcpp: Spermidine transport via ABC system (periplasm) | ATP [cytosol] + H2O [cytosol] + Spermidine [periplasm] -> ADP [cytosol] + H+ [cytosol] + Phosphate [cytosol] + Spermidine [cytosol] | several | 3.6.3.31 | PP_0411 and PP_0413 and PP_0414 and PP_0412 | -
SUCCt2_2pp: Succinate transport via proton symport (2 H) (periplasm) | 2 H+ [periplasm] + Succinate [periplasm] -> 2 H+ [cytosol] + Succinate [cytosol] | several | - | PP_1188 or PP_2056 or PP_2255 | -
SULFACabcpp: Sulfoacetate transport via ABC system (periplasm) | ATP [cytosol] + H2O [cytosol] + Sulfoacetate [periplasm] -> ADP [cytosol] + H+ [cytosol] + Phosphate [cytosol] + Sulfoacetate [cytosol] | several | - | (PP_0233 and PP_0232 and PP_0231) or (PP_0237 and PP_0240 and PP_0239) | -
T4HCINNMtpp: T4HCINNM transport via diffusion  periplasm | Trans 4 Hydroxycinnamate [periplasm] <-> Trans 4 Hydroxycinnamate [cytosol] | several | - | - | -
TAURabcpp: Taurine transport via ABC system (periplasm) | ATP [cytosol] + H2O [cytosol] + Taurine [periplasm] -> ADP [cytosol] + H+ [cytosol] + Phosphate [cytosol] + Taurine [cytosol] | several | 3.6.3.36 | (PP_0233 and PP_0232 and PP_0231) or (PP_0237 and PP_0240 and PP_0239) | -
TCYNTtpp: Thiocyanate transport via diffusion  periplasm to periplasm | Thiocyanate [periplasm] <-> Thiocyanate [cytosol] | several | - | PP_s0001 | -
TDSR1: Thiol:disulfide reductase (DsbC) | Protein disulfide isomerase II (oxidized) [periplasm] + Fused thiol:disulfide interchange protein (reduced) [cytosol] -> Protein disulfide isomerase II (reduced) [periplasm] + Fused thiol:disulfide interchange protein (oxidized) [cytosol] | several | - | (PP_1469 and PP_0561) or (PP_1469 and PP_4235) | -
TDSR2: Thiol:disulfide reductase (DsbG) | Fused thiol:disulfide interchange protein (reduced) [cytosol] + Periplasmic disulfide isomerase/thiol-disulphide oxidase (oxidized) [periplasm] -> Fused thiol:disulfide interchange protein (oxidized) [cytosol] + Periplasmic disulfide isomerase/thiol-disulphide oxidase (reduced) [periplasm] | several | - | (PP_4235 and PP_4237) or (PP_0561 and PP_4237) | -
THYMt4pp: Thymine transport out via proton antiport  periplasm | H+ [periplasm] + Thymine [periplasm] -> H+ [cytosol] + Thymine [cytosol] | several | - | PP_4035 | -
TNTtpp: Trinitrotoluene transport via diffusion  periplasm to cytosol  irreversible | 2 4 6 Trinitrotoluene [periplasm] -> 2 4 6 Trinitrotoluene [cytosol] | several | - | - | -
TOLtpp: Toluene transport via diffusion | Toluene [periplasm] -> Toluene [cytosol] | several | - | - | -
TRPt2rpp: L-tryptophan reversible transport via proton symport (periplasm) | H+ [periplasm] + L-Tryptophan [periplasm] <-> H+ [cytosol] + L-Tryptophan [cytosol] | several | - | PP_0927 or PP_4492 | -
TTRCYCt2pp: Tetracycline transport | H+ [periplasm] + Tetracycline [periplasm] -> H+ [cytosol] + Tetracycline [cytosol] | several | - | - | -
TYRt2rpp: L-tyrosine reversible transport via proton symport (periplasm) | H+ [periplasm] + L-Tyrosine [periplasm] <-> H+ [cytosol] + L-Tyrosine [cytosol] | several | - | PP_4492 or PP_4495 or PP_0927 | -
UHBZ1t_pp: UHBZ1t LPAREN pp RPAREN | 4-Hydroxybenzoate [periplasm] + H+ [periplasm] <-> 4-Hydroxybenzoate [cytosol] + H+ [cytosol] | several | - | PP_1376 | -
URAt2pp: Uracil transport in via proton symport (periplasm) | H+ [periplasm] + Uracil [periplasm] -> H+ [cytosol] + Uracil [cytosol] | several | - | PP_0745 or PP_4290 or PP_3992 or PP_4643 | -
UREA2t2pp: Urea reversible transport via proton symport  2 H | 2 H+ [periplasm] + Urea [periplasm] -> 2 H+ [cytosol] + Urea [cytosol] | several | - | PP_4302 | -
UREAtpp: Urea transport via facilitate diffusion (periplasm) | Urea [periplasm] <-> Urea [cytosol] | several | - | PP_1076 | -
URIt2pp: Uridine transport in via proton symport (periplasm) | H+ [periplasm] + Uridine [periplasm] <-> H+ [cytosol] + Uridine [cytosol] | several | - | - | -
VALabcpp: L-valine transport via ABC system (periplasm) | ATP [cytosol] + H2O [cytosol] + L-Valine [periplasm] -> ADP [cytosol] + H+ [cytosol] + Phosphate [cytosol] + L-Valine [cytosol] | several | - | (PP_1137 and PP_1138 and PP_1139 and PP_1140 and PP_1141) or (PP_4863 and PP_4864 and PP_4866 and PP_4867 and PP_4865) or (PP_1137 and PP_1138 and PP_1139 and PP_1140 and PP_1141) or (PP_1297 and PP_1299 and PP_1300 and PP_1298) | -
VALt2rpp: L-valine reversible transport via proton symport (periplasm) | H+ [periplasm] + L-Valine [periplasm] <-> H+ [cytosol] + L-Valine [cytosol] | several | - | PP_4184 | -
VANKpp: Vanillateproton symport transport | H+ [periplasm] + Vanillate [periplasm] <-> H+ [cytosol] + Vanillate [cytosol] | several | - | PP_3740 | -
VNLNpp: Vanillinproton symport transport | H+ [periplasm] + Vanillin [periplasm] <-> H+ [cytosol] + Vanillin [cytosol] | several | - | PP_3740 | -
XANt2pp: Xanthine transport in via proton symport (periplasm) | H+ [periplasm] + Xanthine [periplasm] -> H+ [cytosol] + Xanthine [cytosol] | several | - | PP_3992 or PP_0745 or PP_4290 or PP_4643 | -
ZN2t4pp: Zinc transport out via antiport (periplasm) | H+ [periplasm] + Potassium [periplasm] + Zinc [cytosol] -> H+ [cytosol] + Potassium [cytosol] + Zinc [periplasm] | several | - | PP_0026 | -
4HPTNtpp: 4 Hydroxypentanoate transport via Na symport | Sodium [periplasm] + 4 Hydroxypentanoate [periplasm] -> Sodium [cytosol] + 4 Hydroxypentanoate [cytosol] | several | - | PP_2796 and PP_2797 | -
4OXPTNtpp: 4 Oxopentanoate transport via Na symport | Sodium [periplasm] + 4 Oxopentanoate [periplasm] -> Sodium [cytosol] + 4 Oxopentanoate [cytosol] | several | - | PP_2796 and PP_2797 | -
ACMTSOXINtpp: N Acetylmethionine sulfoximine transport citoplasm | N Acetylmethionine sulfoximine [periplasm] <-> N Acetylmethionine sulfoximine [cytosol] | several | - | - | -
ACPHPHITRNtpp: N Acetylphosphinothricin transport citoplasm | N Acetylphosphinothricin [periplasm] <-> N Acetylphosphinothricin [cytosol] | several | - | - | -
D2ONEtpp: D2ONE transport via diffusion periplasm | 2 Decanone [periplasm] <-> 2 Decanone [cytosol] | several | - | - | -
D3ONEtpp: D3ONE transport via diffusion periplasm | 3 Decanone [periplasm] <-> 3 Decanone [cytosol] | several | - | - | -
D4ONEtpp: D4ONE transport via diffusion periplasm | 4 Decanone [periplasm] <-> 4 Decanone [cytosol] | several | - | - | -
MTSOXINtpp: Methionine sulfoximine transport citoplasm | Methionine sulfoximine [periplasm] <-> Methionine sulfoximine [cytosol] | several | - | - | -
N2ONEtpp: N2ONE transport via diffusion periplasm | 2 Nonanone [periplasm] <-> 2 Nonanone [cytosol] | several | - | - | -
PPTRNtpp: L Phosphinothricin transport citoplasm | L Phosphinothricin [periplasm] <-> L Phosphinothricin [cytosol] | several | - | - | -
UND2ONEtpp: UND2ONE transport via diffusion periplasm | 2 Undecanone [periplasm] <-> 2 Undecanone [cytosol] | several | - | - | -
6HNACt1pp: 6 Hydroxy Nicotinic acid transport via proton symport  periplasm | 6-Hydroxynicotinate [periplasm] + H+ [periplasm] <-> 6-Hydroxynicotinate [cytosol] + H+ [cytosol] | several | - | PP_3940 | -
ABUTt2pp: 4-aminobutyrate transport in via proton symport (periplasm) | 4-Aminobutanoate [periplasm] + H+ [periplasm] -> 4-Aminobutanoate [cytosol] + H+ [cytosol] | several | - | PP_4106 or PP_2543 or PP_2911 or PP_4756 | -
ACACt2pp: Acetoacetate transport via proton symport  (periplasm) | Acetoacetate [periplasm] + H+ [periplasm] <-> Acetoacetate [cytosol] + H+ [cytosol] | several | - | PP_3124 | -
ACALDtpp: Acetaldehyde reversible transport (periplasm) | Acetaldehyde [periplasm] <-> Acetaldehyde [cytosol] | several | - | - | -
ACTNtpp: R  acetoin transport via proton symport  periplasm | R Acetoin [periplasm] + H+ [periplasm] -> R Acetoin [cytosol] + H+ [cytosol] | several | - | - | -
ACt2rpp: Acetate reversible transport via proton symport (periplasm) | Acetate [periplasm] + H+ [periplasm] <-> Acetate [cytosol] + H+ [cytosol] | several | - | - | -
ACt4pp: Na+/Acetate symport (periplasm) | Acetate [periplasm] + Sodium [periplasm] -> Acetate [cytosol] + Sodium [cytosol] | several | - | PP_1743 | -
ACt5pp: Acetate transport in via proton symport | Acetate [periplasm] + 2 H+ [periplasm] -> Acetate [cytosol] + 2 H+ [cytosol] | several | - | PP_1188 | -
ADEt2rpp: Adenine transport via proton symport (reversible) (periplasm) | Adenine [periplasm] + H+ [periplasm] <-> Adenine [cytosol] + H+ [cytosol] | several | - | PP_4653 | -
ADOCBLabcpp: Adenosylcobalamin transport via ABC system (periplasm) | Adenosylcobalamin [periplasm] + ATP [cytosol] + H2O [cytosol] -> Adenosylcobalamin [cytosol] + ADP [cytosol] + H+ [cytosol] + Phosphate [cytosol] | several | - | (PP_0524 and PP_4687 and PP_4688) or (PP_0524 and PP_2417 and PP_2416) | -
AEPabcpp: AEP transport via ABC system periplasm | 2-Aminoethylphosphonate [periplasm] + ATP [cytosol] + H2O [cytosol] -> 2-Aminoethylphosphonate [cytosol] + ADP [cytosol] + H+ [cytosol] + Phosphate [cytosol] | several | - | (PP_0825 and PP_0824 and PP_0826 and PP_0827) or (PP_5135 and PP_5137 and PP_5136) | -
AGtpp: Copper transport in via permease  no H | Silver [periplasm] -> Silver [cytosol] | several | - | - | -
AKGt2rpp: 2-oxoglutarate reversible transport via symport (periplasm) | 2-Oxoglutarate [periplasm] + H+ [periplasm] <-> 2-Oxoglutarate [cytosol] + H+ [cytosol] | several | - | PP_1400 | -
ALAALAabcpp: D-alanyl-D-alanine (DalaDala) transport via ABC system (periplasm) | D-Alanyl-D-alanine [periplasm] + ATP [cytosol] + H2O [cytosol] -> ADP [cytosol] + D-Alanyl-D-alanine [cytosol] + H+ [cytosol] + Phosphate [cytosol] | several | - | (PP_0882 or PP_0884 or PP_0885) and PP_0881 and PP_0880 and PP_0879 and PP_0878 | -
ALAabcpp: L-alanine transport via ABC system (periplasm) | L-Alanine [periplasm] + ATP [cytosol] + H2O [cytosol] -> ADP [cytosol] + L-Alanine [cytosol] + H+ [cytosol] + Phosphate [cytosol] | several | - | PP_1137 and PP_1138 and PP_1139 and PP_1140 and PP_1141 | -
ALAt2pp: L-alanine transport in via proton symport (periplasm) | L-Alanine [periplasm] + H+ [periplasm] -> L-Alanine [cytosol] + H+ [cytosol] | several | - | PP_4840 | -
ALAt4pp: L-alanine transport in via sodium symport (periplasm) | L-Alanine [periplasm] + Sodium [periplasm] -> L-Alanine [cytosol] + Sodium [cytosol] | several | - | PP_0496 | -
ASPabcpp: L-aspartate transport via ABC system (periplasm) | L-Aspartate [periplasm] + ATP [cytosol] + H2O [cytosol] -> ADP [cytosol] + L-Aspartate [cytosol] + H+ [cytosol] + Phosphate [cytosol] | several | 3.6.3.21 | (PP_1297 and PP_1299 and PP_1300 and PP_1298) or (PP_1071 and PP_1070 and PP_1068 and PP_1069) | -
ASPt2pp: L-aspartate transport in via proton symport (periplasm) | L-Aspartate [periplasm] + H+ [periplasm] -> L-Aspartate [cytosol] + H+ [cytosol] | several | - | PP_0137 | -
BALAt2pp: Beta-alanine transport in via proton symport (periplasm) | Beta-Alanine [periplasm] + H+ [periplasm] -> Beta-Alanine [cytosol] + H+ [cytosol] | several | - | PP_4840 or PP_0284 | -
BHBtpp: Transport of (r)-3-hydroxybutanoate [extraorganism-cytosol](passive) | (R)-3-Hydroxybutanoate [periplasm] + H+ [periplasm] -> (R)-3-Hydroxybutanoate [cytosol] + H+ [cytosol] | several | - | PP_3074 | -
BILIVERDtpp: Biliverdin transport via diffusion  periplasm to cytoplasm | Biliverdin cytosol [periplasm] <-> Biliverdin cytosol [cytosol] | several | - | - | -
BTDDtpp: Butanediol  pasive diffusion | R R 2 3 Butanediol [periplasm] <-> R R 2 3 Butanediol [cytosol] | several | - | - | -
BTNt2ipp: Biotin transport via proton symport (periplasm) | Biotin [periplasm] + H+ [periplasm] -> Biotin [cytosol] + H+ [cytosol] | several | - | - | -
BUTSO3abcpp: Butanesulfonate transport via ABC system (periplasm) | ATP [cytosol] + Butanesulfonate [periplasm] + H2O [cytosol] -> ADP [cytosol] + Butanesulfonate [cytosol] + H+ [cytosol] + Phosphate [cytosol] | several | - | (PP_0237 and PP_0240 and PP_0239) or (PP_0233 and PP_0232 and PP_0231) | -
CHOLt4ipp: Choline  sodium cotransport | Choline [periplasm] + Sodium [periplasm] -> Choline [cytosol] + Sodium [cytosol] | several | - | PP_5061 or PP_0229 or PP_3957 or PP_5374 | -
CHORt2rpp: Chorismate reversible transport via proton symport  periplasm | Chorismate [periplasm] + H+ [periplasm] <-> Chorismate [cytosol] + H+ [cytosol] | several | - | - | -
CINNMtpp: Cinnamic acid transport  diffusion  periplasm | Trans-Cinnamate [cytosol] <-> Trans-Cinnamate [periplasm] | several | - | - | -
CITt4pp_1: Citrate transport via sodium symport  periplasm | Citrate [periplasm] + Sodium [periplasm] -> Citrate [cytosol] + Sodium [cytosol] | several | - | PP_1416 and PP_1417 and PP_1418 | -
CITt_kt: Citrate proton symport periplasm | Citrate [periplasm] + H+ [periplasm] <-> Citrate [cytosol] + H+ [cytosol] | several | - | PP_2703 or PP_2057 or PP_0147 | -
CMt2ppi: Chloramphenicol transport via diffusion  periplasm to cytosol | Chloramphenicol [periplasm] -> Chloramphenicol [cytosol] | several | - | - | -
CO2tpp: CO2 transporter via diffusion (periplasm) | CO2 [periplasm] <-> CO2 [cytosol] | several | - | PP_s0001 | -
COBALTt4pp: Cobalt transport out via proton antiporter (periplasm) | Co2+ [cytosol] + H+ [periplasm] + Potassium [periplasm] -> Co2+ [periplasm] + H+ [cytosol] + Potassium [cytosol] | several | - | PP_0026 | -
CONFRLtpp: Conyferyl alcohol transport via diffusion   periplasm | Coniferol [periplasm] <-> Coniferol [cytosol] | several | - | - | -
Cotpp: Co transport via diffusion (periplasm to cytosol) | Carbon monoxide [periplasm] <-> Carbon monoxide [cytosol] | several | - | PP_s0001 | -
DALAabcpp: D-alanine transport via ABC peptide transporter | D-Alanine [periplasm] + ATP [cytosol] + H2O [cytosol] -> ADP [cytosol] + D-Alanine [cytosol] + H+ [cytosol] + Phosphate [cytosol] | several | - | PP_4863 and PP_4864 and PP_4866 and PP_4867 and PP_4865 | -
DALAt2pp: D-alanine transport in via proton symport (periplasm) | D-Alanine [periplasm] + H+ [periplasm] -> D-Alanine [cytosol] + H+ [cytosol] | several | - | PP_4840 | -
DAPabcpp: M-diaminopimelic acid ABC transport (periplasm) | Meso-2,6-Diaminoheptanedioate [periplasm] + ATP [cytosol] + H2O [cytosol] -> Meso-2,6-Diaminoheptanedioate [cytosol] + ADP [cytosol] + H+ [cytosol] + Phosphate [cytosol] | several | - | - | -
DOPAtpp: DOPA transport  periplasm | Dopamine [periplasm] <-> Dopamine [cytosol] | several | - | - | -
DPHEt2rpp: D phenylalanine reversible transport via proton symport  periplasm | H+ [periplasm] + D-phenylalanine [periplasm] <-> H+ [cytosol] + D-phenylalanine [cytosol] | several | - | - | -
DSERt2pp: D-serine transport in via proton symport (periplasm) | H+ [periplasm] + D-Serine [periplasm] -> H+ [cytosol] + D-Serine [cytosol] | several | - | PP_4840 | -
DTYRt2rpp: D tyrosine reversible transport via proton symport  periplasm | H+ [periplasm] + D Tyrosine [periplasm] <-> H+ [cytosol] + D Tyrosine [cytosol] | several | - | - | -
D_LACt2pp: D-lactate transport via proton symport (periplasm) | H+ [periplasm] + D-Lactate [periplasm] <-> H+ [cytosol] + D-Lactate [cytosol] | several | - | PP_4735 | -
3MBt2pp: H+/Isovalerate symport (periplasm) | 3-Methylbutanoic acid [periplasm] + H+ [periplasm] -> 3-Methylbutanoic acid [cytosol] + H+ [cytosol] | several | - | - | -
3OXOADPt_pp: 3OXOADPt LPAREN pp RPAREN | 3-Oxoadipate [periplasm] + H+ [periplasm] <-> 3-Oxoadipate [cytosol] + H+ [cytosol] | several | - | PP_1378 | -
3_4DHBZ1t_pp: 3,4DHBZ1t LPAREN pp RPAREN | 3,4-Dihydroxybenzoate [periplasm] + H+ [periplasm] <-> 3,4-Dihydroxybenzoate [cytosol] + H+ [cytosol] | several | - | PP_1376 | -
CRO4abcpp: Chromate transport via ABC system (periplasm) | ATP [cytosol] + Chromate [periplasm] + H2O [cytosol] -> ADP [cytosol] + Chromate [cytosol] + H+ [cytosol] + Phosphate [cytosol] | several | - | (PP_5168 and PP_5171 and PP_5170 and PP_5169) or (PP_5168 and PP_5170 and PP_5169 and PP_4305) | -
CRO4t3pp: Chromate transport out via proton antiport (cytoplasm to periplasm) | Chromate [cytosol] + H+ [periplasm] -> Chromate [periplasm] + H+ [cytosol] | several | - | PP_2556 | -
CYSabcpp: L-cysteine uptake via ABC system (periplasm) | ATP [cytosol] + L-Cysteine [periplasm] + H2O [cytosol] -> ADP [cytosol] + L-Cysteine [cytosol] + H+ [cytosol] + Phosphate [cytosol] | several | 3.6.3.21 | PP_0225 and PP_0227 and PP_0226 | -
CYStpp: L-cysteine export via facilitated transport | L-Cysteine [cytosol] -> L-Cysteine [periplasm] | several | - | PP_2872 | -
HOMt2pp: L-homoserineserine efflux via proton symport | H+ [periplasm] + L-Homoserine [cytosol] -> H+ [cytosol] + L-Homoserine [periplasm] | several | - | PP_2239 | -
HOMtpp: L homoserine via proton symport | H+ [periplasm] + L-Homoserine [periplasm] -> H+ [cytosol] + L-Homoserine [cytosol] | several | - | - | -
PHEME2abcpp: Protoheme transport via ABC system  periplasm to cytosol | ATP [cytosol] + H2O [cytosol] + Protoheme [periplasm] -> ADP [cytosol] + H+ [cytosol] + Phosphate [cytosol] + Protoheme [cytosol] | several | - | PP_4689 and PP_4687 and PP_4688 and PP_4686 | -
PHEMEabcpp: Protoheme transport via ABC system (periplasm) | ATP [cytosol] + H2O [cytosol] + Protoheme [cytosol] -> ADP [cytosol] + H+ [cytosol] + Protoheme [periplasm] + Phosphate [cytosol] | several | 3.6.3.41 | PP_4327 and PP_4326 and PP_4325 | -
THRabcpp: L-threonine transport via ABC system (periplasm) | ATP [cytosol] + H2O [cytosol] + L-Threonine [periplasm] -> ADP [cytosol] + H+ [cytosol] + Phosphate [cytosol] + L-Threonine [cytosol] | several | - | PP_1137 and PP_1138 and PP_1139 and PP_1140 and PP_1141 | -
THRt2pp: L-threonine efflux transport via proton antiport (periplasm) | H+ [periplasm] + L-Threonine [cytosol] -> H+ [cytosol] + L-Threonine [periplasm] | several | - | PP_2239 | -
THRt4pp: L-threonine  via sodium symport (periplasm) | Sodium [periplasm] + L-Threonine [periplasm] -> Sodium [cytosol] + L-Threonine [cytosol] | several | - | PP_2443 | -